Cationic antimicrobial peptide (CAMP) resistance - Lactobacillus delbrueckii subsp. bulgaricus ATCC BAA-365
KEGG pathway lbu01503
Organism: Lactobacillus delbrueckii subsp. bulgaricus ATCC BAA-365 (Prokaryotes > Bacteria > Bacilli > Lactobacillus)
Projected from a reference pathway through KEGG orthologs, so not all of it need apply to this organism.
Class: Human Diseases > Drug resistance: antimicrobial

Cationic antimicrobial peptides (CAMPs) play an important role in host defense against microbial infection and are key components of the innate immune response. These are found among all classes of life ranging from prokaryotes to humans. In addition to the natural peptides, thousands of synthetic variants have been produced. CAMPs weaken the integrity of the bacterial inner and outer membranes and subsequently kill bacterial cells. On the other hand, bacteria have developed a number of mechanisms against CAMPs. These resistance mechanisms include decreased affinity to CAMPs by substitution of anionic cell surface constituents with cationic molecules; biosynthesis and crosslinking of cell envelope components; external trapping mechanisms that bind or neutralize the CAMPs by direct secretion of proteins, or the release of CAMPs binding molecules from the host cell surface; membrane efflux pumps; and production of peptidases.

[Interactions and regulation (reference wiring, genes placed by orthology)]
LBUL_1982 [dltD] binds LBUL_1984 [dltB].
LBUL_1983 [dltC] binds D-Alanine.

[Genes]
LBUL_0118: Trypsin-like serine protease with PDZ domain [K04771; EC 3.4.21.107]
LBUL_1985: D-alanine-activating enzyme [K03367; EC 6.1.1.13]
LBUL_1984: D-alanyl transfer protein [K03739]
LBUL_1983: D-alanyl carrier protein [K14188; EC 6.1.1.13]
LBUL_1982: D-alanyl transfer protein [K03740]
